SRR9205720.asm1 (Gibbons-Lab/2021_microbiome_course_data): Glutamate metabolism
Organism: an organism or community that the file does not name
8 reactions and 16 genes.
The model file names no subsystems; reactions are grouped by the subsystem or pathway that their identifiers have in BiGG, VMH, KEGG or MetaCyc, so a group may be only a fragment of its pathway.

1. Glutaminase, EC 1.4.1.13, 1.4.7.1, 3.5.1.2, 3.5.1.38, 4.3.3.6, 6.3.4.2, 6.3.5.2, 6.3.5.4, 6.3.5.5
   L-Glutamine + H2O -> L-Glutamate + Ammonium  (periplasm)
   Genes: k141_4_410 or k141_69_80

2. Glutamine synthetase, EC 6.3.1.2
   ATP + L-Glutamate + Ammonium -> ADP + L-Glutamine + H+ + Phosphate  (cytosol)
   Genes: k141_106_158

3. Glutaminase, EC 1.4.1.13, 1.4.7.1, 3.5.1.2, 3.5.1.38, 4.3.3.6, 6.3.4.2, 6.3.5.2, 6.3.5.4, 6.3.5.5
   L-Glutamine + H2O -> L-Glutamate + Ammonium  (cytosol)
   Genes: k141_106_174 or k141_20_15 or k141_20_26 or k141_4_410 or k141_67_3 or k141_69_113 or k141_69_114 or k141_69_87

4. Glutamate Decarboxylase, EC 4.1.1.15
   L-Glutamate + H+ -> 4-Aminobutanoate + CO2  (cytosol)
   Genes: k141_62_57 or k141_67_2

5. Glutamate dehydrogenase  NAD, EC 1.4.1.2, 1.4.1.3, 1.4.1.4
   L-Glutamate + H2O + NAD+ <-> 2-Oxoglutarate + H+ + NADH + Ammonium  (cytosol)
   Genes: k141_34_55

6. Glutamate dehydrogenase (NADP), EC 1.4.1.13, 1.4.1.3, 1.4.1.4
   L-Glutamate + H2O + NADP+ <-> 2-Oxoglutarate + H+ + NADPH + Ammonium  (cytosol)
   Genes: k141_34_55 or (k141_20_15 and k141_69_110)

7. Glutamate synthase  NADH2, EC 1.4.1.14
   2-Oxoglutarate + L-Glutamine + H+ + NADH -> 2 L-Glutamate + NAD+  (cytosol)
   Genes: k141_20_15 or k141_41_154 or k141_69_110 or (k141_69_109 and k141_69_110)

8. Glutamate synthase (NADPH), EC 1.4.1.13
   2-Oxoglutarate + L-Glutamine + H+ + NADPH -> 2 L-Glutamate + NADP+  (cytosol)
   Genes: k141_20_15 or k141_41_154 or k141_69_110 or (k141_20_15 and k141_69_110) or (k141_69_109 and k141_69_110)

Genes: k141_106_158, k141_62_57, k141_67_2, k141_34_55, k141_20_15, k141_69_110, k141_106_174, k141_20_26, k141_4_410, k141_67_3, k141_69_113, k141_69_114, k141_69_87, k141_69_80, k141_41_154, k141_69_109